AGORA2 Escherichia coli 2726950: CoA synthesis
Organism: Escherichia coli 2726950
13 reactions and 11 genes.

1. ATP:Pantothenate 4-Phosphotransferase (r0578), EC 2.7.1.33
   ATP + pantetheine <-> ADP + H+ + Pantetheine 4-phosphate  (cytosol)
   Genes: 1116123.3.253_7.peg

2. Phosphopantetheine Adenylyltransferase (Ec 2.7.7.3) (PTPAT)
   ATP + H+ + Pantetheine 4-phosphate -> Dephospho-CoA + Diphosphate  (cytosol)
   Genes: 1116123.3.4223_15.peg

3. Dephospho Coenzyme A Kinase (DPCOAK), EC 2.7.1.24
   ATP + Dephospho-CoA -> ADP + CoA + H+  (cytosol)
   Genes: 1116123.3.352_12.peg

4. 2 dehydropantoate formaldehyde lyase 3 methyl 2 oxobutanoate forming (2DHPL)
   2-Dehydropantoate <-> 3-methyl-2-oxobutanoate + formaldehyde  (cytosol)
   Genes: EC2726950_RS23380

5. 3-methyl-2-oxobutanoate hydroxymethyltransferase (MOHMT), EC 2.1.2.11
   3-methyl-2-oxobutanoate + H2O + 5,10-Methylenetetrahydrofolate -> 2-Dehydropantoate + 5,6,7,8-Tetrahydrofolate  (cytosol)
   Genes: 1116123.3.384.peg

6. 2-dehydropantoate 2-reductase (DPR), EC 1.1.1.169
   2-Dehydropantoate + H+ + NADPH -> NADP+ + (R)-Pantoate  (cytosol)
   Genes: 1116123.3.728.peg

7. pantothenate synthase (PANTS), EC 6.3.2.1
   beta-alanine + ATP + (R)-Pantoate -> AMP + H+ + (R)-Pantothenate + Diphosphate  (cytosol)
   Genes: 1116123.3.383.peg

8. Pantothenate Kinase (PNTK), EC 2.7.1.33
   ATP + (R)-Pantothenate -> D-4-Phosphopantothenate + ADP + H+  (cytosol)
   Genes: 1116123.3.253_7.peg

9. Phosphopantothenate-Cysteine Ligase (PPNCL3), EC 6.3.2.-, 6.3.2.5
   D-4-Phosphopantothenate + ATP + L-cysteine -> N-((R)-4-Phosphopantothenoyl)-L-cysteine + AMP + H+ + Diphosphate  (cytosol)
   Genes: EC2726950_RS21525

10. Phosphopantothenoylcysteine Decarboxylase (PPCDC), EC 4.1.1.36
   N-((R)-4-Phosphopantothenoyl)-L-cysteine + H+ -> CO2 + Pantetheine 4-phosphate  (cytosol)
   Genes: 1116123.3.4228.peg

11. (R)-4-Phosphopantothenate:L-Cysteine Ligase Ec:6.3.2.5 (r0671)
   D-4-Phosphopantothenate + CTP + L-cysteine -> N-((R)-4-Phosphopantothenoyl)-L-cysteine + CMP + H+ + Diphosphate  (cytosol)
   Genes: 1116123.3.4228.peg

12. acyl-carrier protein synthase (ACPS1), EC 2.7.8.7
   apoprotein + CoA -> acyl carrier protein + H+ + adenosine 3,5-bismonophosphate(4-)  (cytosol)
   Genes: EC2726950_RS15575

13. [acyl-carrier-protein] phosphodiesterase (ACPpds), EC 3.1.4.14
   acyl carrier protein + H2O -> apoprotein + H+ + Pantetheine 4-phosphate  (cytosol)
   Genes: EC2726950_RS03750

Genes: EC2726950_RS23380, EC2726950_RS15575, EC2726950_RS03750, 1116123.3.352_12.peg, 1116123.3.728.peg, 1116123.3.384.peg, 1116123.3.383.peg, 1116123.3.253_7.peg, 1116123.3.4228.peg, EC2726950_RS21525, 1116123.3.4223_15.peg